Phenylpropanoid biosynthesis in an organism or community that the file does not name
Subsystem of Pseudomonas_SEED_model (Waschina/gapseqEval), a genome-scale metabolic model of an organism or community that the file does not name. It holds 5 reactions and 2 genes.
The model file names no subsystems; reactions are grouped by the subsystem or pathway that their identifiers have in BiGG, VMH, KEGG or MetaCyc, so a group may be only a fragment of its pathway.

1. sinapoyl aldehyde:NAD oxidoreductase, EC 1.2.1.68
   H2O + NAD + Sinapaldehyde <=> NADH + 2 H+ + Sinapate  (cytosol_0)
   Genes: 6666666.524384.peg.4921

2. sinapoyl aldehyde:NADP oxidoreductase, EC 1.2.1.68
   H2O + NADP + Sinapaldehyde <=> NADPH + 2 H+ + Sinapate  (cytosol_0)
   Genes: 6666666.524384.peg.4921

3. Coniferyl aldehyde:NAD oxidoreductase, EC 1.2.1.68
   H2O + NAD + Ferulaldehyde <=> NADH + 2 H+ + Ferulate  (cytosol_0)
   Genes: 6666666.524384.peg.4921

4. Coniferyl aldehyde:NADP oxidoreductase, EC 1.2.1.68
   H2O + NADP + Ferulaldehyde <=> NADPH + 2 H+ + Ferulate  (cytosol_0)
   Genes: 6666666.524384.peg.4921

5. Caffeoyl CoA quinate O 3 4 dihydroxycinnamoyltransferase, EC 2.3.1.133, 2.3.1.99, 3.1.2.-
   Quinate + Caffeoyl-CoA <=> CoA + Chlorogenate  (cytosol_0)
   Genes: 6666666.524384.peg.971

Genes: 6666666.524384.peg.4921, 6666666.524384.peg.971